Cardiolipin Biosynthesis CL(12:0/a-17:0/20:0/i-21:0) (SMP0619319)

Organism: Rattus norvegicus
Category: Metabolite Pathway / Metabolic
Propagated by homology from SMP0192444

Summary
Cardiolipin (CL) is an important component of the inner mitochondrial membrane where it constitutes about 20% of the total lipid composition. It is essential for the optimal function of numerous enzymes that are involved in mitochondrial energy metabolism (Wikipedia). Cardiolipin biosynthesis occurs mainly in the mitochondria, but there also exists an alternative synthesis route for CDP-diacylglycerol that takes place in the endoplasmic reticulum. This second route may supplement this pathway. All membrane-localized enzymes are coloured dark green in the image. First, dihydroxyacetone phosphate (or glycerone phosphate) from glycolysis is used by the cytosolic enzyme glycerol-3-phosphate dehydrogenase [NAD(+)] to synthesize sn-glycerol 3-phosphate. Second, the mitochondrial outer membrane enzyme glycerol-3-phosphate acyltransferase esterifies an acyl-group to the sn-1 position of sn-glycerol 3-phosphate to form 1-acyl-sn-glycerol 3-phosphate (lysophosphatidic acid or LPA). Third, the enzyme 1-acyl-sn-glycerol-3-phosphate acyltransferase converts LPA into phosphatidic acid (PA or 1,2-diacyl-sn-glycerol 3-phosphate) by esterifying an acyl-group to the sn-2 position of the glycerol backbone. PA is then transferred to the inner mitochondrial membrane to continue cardiolipin synthesis. Fourth, magnesium-dependent phosphatidate cytidylyltransferase catalyzes the conversion of PA into CDP-diacylglycerol. Fifth, CDP-diacylglycerol--glycerol-3-phosphate 3-phosphatidyltransferase synthesizes phosphatidylglycerophosphate (PGP). Sixth, phosphatidylglycerophosphatase and protein-tyrosine phosphatase dephosphorylates PGP to form phosphatidylglycerol (PG). Last, cardiolipin synthase catalyzes the synthesis of cardiolipin by transferring a phosphatidyl group from a second CDP-diacylglycerol to PG. It requires a divalent metal cation cofactor.

References
PMID 15057822, PMID 22673903, PMID 15489334, PMID 15632090